EMBL GEMs Chryseobacterium solincola DSM 22468: Pyruvate metabolism
Organism: Chryseobacterium solincola DSM 22468
4 reactions and 2 genes.
The model file names no subsystems; reactions are grouped by the subsystem or pathway that their identifiers have in BiGG, VMH, KEGG or MetaCyc, so a group may be only a fragment of its pathway.

1. Acetyl-CoA synthetase (ACS), EC 6.2.1.1
   Acetate + ATP + CoA -> Acetyl-CoA + AMP + Diphosphate  (cytosol)
   Genes: WP_039345219.1

2. Aldose reductase (acetol) (ALR3)
   Acetol + H+ + NADPH -> (S)-Propane-1,2-diol + NADP+  (cytosol)

3. (S)-Malate:(acceptor) oxidoreductase (DMALRED), EC 1.1.5.4
   FAD + L-Malate -> FADH2 + Oxaloacetate  (cytosol)
   Genes: WP_039345328.1

4. D-lactate dehydrogenase (LDH_D), EC 1.1.1.28
   D-Lactate + NAD+ <-> H+ + NADH + Pyruvate  (cytosol)

Genes: WP_039345219.1, WP_039345328.1